target_model_temp_malcoa (kaist-sbml/gem): Methionine Metabolism
Organism: an organism or community that the file does not name
17 reactions and 22 genes.

- Hydrogen sulfide + O-Acetyl-L-homoserine <-> H+ + Acetate + L-Homocysteine in the cytoplasm. O-acetylhomoserine (thiol)-lyase, encoded by SVEN_RS04200 or SVEN_RS30750 or SVEN_RS17680 or SVEN_RS20195 or SVEN_RS22905.
- O-Acetyl-L-homoserine + L-Cysteine <-> H+ + Acetate + L-Cystathionine in the cytoplasm. cystathionine gamma-synthase, encoded by SVEN_RS04200 or SVEN_RS30750 or SVEN_RS17680 or SVEN_RS20195 or SVEN_RS22905.
- L-Cystathionine + H2O -> Pyruvate + L-Homocysteine + Ammonium in the cytoplasm. cystathionine b-lyase (EC 4.4.1.8), encoded by SVEN_RS16875.
- H2O + S-Adenosyl-L-homocysteine <-> L-Homocysteine + Adenosine in the cytoplasm. adenosylhomocysteinase, encoded by SVEN_RS13660 or SVEN_RS20255.
- S-Adenosyl-L-methionine + L-Homocysteine -> L-Methionine + S-Adenosyl-L-homocysteine + H+ in the cytoplasm. homocysteine S-methyltransferase (EC 2.1.1, 2.1.1.10), encoded by SVEN_RS28700.
- H2O + ATP + L-Methionine -> Phosphate + S-Adenosyl-L-methionine + Diphosphate in the cytoplasm. methionine adenosyltransferase (EC 2.5.1.6), encoded by SVEN_RS20235 or SVEN_RS05230 or SVEN_RS17295.
- 5-Methyltetrahydrofolate + L-Homocysteine -> L-Methionine + H+ + 5,6,7,8-Tetrahydrofolate in the cytoplasm. methionine synthase (EC 2.1.1.13), encoded by SVEN_RS20245 or SVEN_RS06110.
- L-Homocysteine + 5-Methyltetrahydropteroyltri-L-glutamate -> L-Methionine + Tetrahydropteroyltri-L-glutamate in the cytoplasm. 5-methyltetrahydropteroyltriglutamate-homocysteine S-methyltransferase (EC 2.1.1.14), encoded by SVEN_RS27690.
- L-Homoserine + Succinyl-CoA -> CoA + O-Succinyl-L-homoserine in the cytoplasm. homoserine O-succinyltransferase (EC 2.3.1.46), no gene assigned.
- O-Succinyl-L-homoserine + L-Cysteine -> H+ + L-Cystathionine + Succinate in the cytoplasm. O-succinylhomoserine lyase (L-cysteine) (EC 2.5.1.48), encoded by SVEN_RS04200 or SVEN_RS30750 or SVEN_RS17680 or SVEN_RS20195 or SVEN_RS22905.
- Hydrogen sulfide + O-Succinyl-L-homoserine -> Succinate + L-Homocysteine + H+ in the cytoplasm. O-succinylhomoserine lyase (H2S) (EC 2.5.1.-, 2.5.1.48), encoded by SVEN_RS04200 or SVEN_RS30750 or SVEN_RS17680 or SVEN_RS20195 or SVEN_RS22905.
- H2O + O-Succinyl-L-homoserine -> Succinate + H+ + Ammonium + 2-Oxobutanoate in the cytoplasm. O-succinylhomoserine lyase (elimination), encoded by SVEN_RS04200 or SVEN_RS30750 or SVEN_RS17680 or SVEN_RS20195 or SVEN_RS22905.
- L-Methionine Sulfoxide + Reduced thioredoxin -> H2O + L-Methionine + Oxidized thioredoxin in the cytoplasm. L-methionine-S-oxide reductase (EC 1.8.4.13, 1.8.4.14), encoded by (SVEN_RS34085 and SCO4956) or SVEN_RS25260 or SVEN_RS18115 or SVEN_RS25260 or SVEN_RS18115.
- L-methionine-R-sulfoxide + Reduced thioredoxin -> L-Methionine + H2O + Oxidized thioredoxin in the cytoplasm. L-methionine-R-sulfoxide reductase (EC 1.8.4.14), encoded by (SVEN_RS34085 and SVEN_RS29140) or SVEN_RS25260 or SVEN_RS18115 or SVEN_RS25260 or SVEN_RS18115.
- S-Adenosylmethioninamine + Putrescine -> Spermidine + H+ + 5-Methylthioadenosine in the cytoplasm. spermidine synthase (EC 2.5.1.16), encoded by SVEN_RS16900.
- 5-Methylthioadenosine + Phosphate -> Adenine + 5-Methylthio-5-deoxy-D-ribose 1-phosphate in the cytoplasm. 5'-methylthioadenosine phosphorylase (EC 2.4.2.28), encoded by SVEN_RS15000.
- Spermidine + S-Adenosylmethioninamine -> Spermine + H+ + 5-Methylthioadenosine in the cytoplasm. spermine synthase (EC 2.5.1.16, 2.5.1.22), encoded by SVEN_RS16900.

Genes: SVEN_RS13660, SVEN_RS20255, SVEN_RS04200, SVEN_RS30750, SVEN_RS17680, SVEN_RS20195, SVEN_RS22905, SVEN_RS16875, SVEN_RS28700, SVEN_RS20235, SVEN_RS05230, SVEN_RS17295, SVEN_RS20245, SVEN_RS06110, SVEN_RS34085, SCO4956, SVEN_RS25260, SVEN_RS18115, SVEN_RS29140, SVEN_RS27690, SVEN_RS15000, SVEN_RS16900